# Lipopolysaccharide biosynthesis - Aeromonas sp. ASNIH5
KEGG pathway aes00540
Organism: Aeromonas sp. ASNIH5 (Prokaryotes > Bacteria > other Gammaproteobacteria > Aeromonas)
Genes are placed on KEGG's reference pathway by orthology. The organism may not use every step.
Only part of this genome's gene assignments is listed here.
Class: Metabolism > Glycan biosynthesis and metabolism

[KDO2-lipid A biosynthesis, Raetz pathway, LpxL-LpxM type (module M00060, complete in this genome)]
1. UDP-N-acetyl-alpha-D-glucosamine => UDP-3-O-(3-hydroxytetradecanoyl)-N-acetylglucosamine. Reaction R04567.
2. UDP-3-O-(3-hydroxytetradecanoyl)-N-acetylglucosamine => UDP-3-O-(3-hydroxytetradecanoyl)-D-glucosamine. UDP-3-O-(3-hydroxytetradecanoyl)-N-acetylglucosamine + H2O <=> UDP-3-O-(3-hydroxytetradecanoyl)-D-glucosamine + Acetate (R04587, EC 3.5.1.108). Catalysed by UDP-3-O-[3-hydroxymyristoyl] N-acetylglucosamine deacetylase: lpxC (C2U30_16915).
3. UDP-3-O-(3-hydroxytetradecanoyl)-D-glucosamine => UDP-2,3-bis(3-hydroxytetradecanoyl)glucosamine. UDP-3-O-(3-hydroxytetradecanoyl)-D-glucosamine + (3R)-3-Hydroxytetradecanoyl-[acyl-carrier protein] <=> UDP-2,3-bis(3-hydroxytetradecanoyl)glucosamine + Acyl-carrier protein (R04550, EC 2.3.1.191). Catalysed by UDP-3-O-[3-hydroxymyristoyl] glucosamine N-acyltransferase: lpxD (C2U30_20545).
4. UDP-2,3-bis(3-hydroxytetradecanoyl)glucosamine => Lipid X. UDP-2,3-bis(3-hydroxytetradecanoyl)glucosamine + H2O <=> UMP + Lipid X (R04549, EC 3.6.1.54). Catalysed by UDP-2,3-diacylglucosamine hydrolase: lpxH (C2U30_00375).
5. UDP-2,3-bis(3-hydroxytetradecanoyl)glucosamine + Lipid X => Lipid A disaccharide. Reaction R04606.
6. Lipid A disaccharide => 2,3,2'3'-Tetrakis(3-hydroxytetradecanoyl)-D-glucosaminyl-1,6-beta-D-glucosamine 1,4'-bisphosphate. ATP + Lipid A disaccharide <=> ADP + 2,3,2'3'-Tetrakis(3-hydroxytetradecanoyl)-D-glucosaminyl-1,6-beta-D-glucosamine 1,4'-bisphosphate (R04657, EC 2.7.1.130). Catalysed by tetraacyldisaccharide 4'-kinase: C2U30_00270.
7. 2,3,2'3'-Tetrakis(3-hydroxytetradecanoyl)-D-glucosaminyl-1,6-beta-D-glucosamine 1,4'-bisphosphate => 3-Deoxy-D-manno-octulosonyl-lipid IV(A). Reaction R04658.
8. 3-Deoxy-D-manno-octulosonyl-lipid IV(A) => KDO2-lipid IVA. Reaction R05074.
9. KDO2-lipid IVA => Lauroyl-KDO2-lipid IV(A). Reaction R05146.
10. Lauroyl-KDO2-lipid IV(A) => KDO2-lipid A. Tetradecanoyl-[acp] + Lauroyl-KDO2-lipid IV(A) <=> KDO2-lipid A + Acyl-carrier protein (R05075, EC 2.3.1.243). Catalysed by lauroyl-Kdo2-lipid IVA myristoyltransferase: C2U30_03590, C2U30_03595.

[Further reactions]
(9Z)-Hexadec-9-enoyl-KDO2-lipid IV(A) => Palmitoleoyl-myristoyl-KDO2-lipid A. Tetradecanoyl-[acp] + (9Z)-Hexadec-9-enoyl-KDO2-lipid IV(A) <=> Palmitoleoyl-myristoyl-KDO2-lipid A + Acyl-carrier protein (R12197, EC 2.3.1.243). Catalysed by lauroyl-Kdo2-lipid IVA myristoyltransferase: C2U30_03590, C2U30_03595.

[Other genes on the map]
waaF (C2U30_13475): lipopolysaccharide heptosyltransferase II [K02843; EC 2.4.99.24]

[Modules complete in this genome]
KDO2-lipid A biosynthesis, Raetz pathway, LpxL-LpxM type (M00060)
